stellatic acid biosynthesis in Phaeodactylum tricornutum
Subsystem of 16bestgem Phaeodactylum tricornutum, a genome-scale metabolic model of Phaeodactylum tricornutum. It holds 3 reactions and 25 genes.

- prenyl diphosphate + 3-methylbut-3-en-1-yl diphosphate => geranyl diphosphate + diphosphate in the cytosol. Dimethylallyl-diphosphate:isopentenyl-diphosphate, encoded by (PHATRDRAFT_12533 and PHATRDRAFT_12972) or (PHATRDRAFT_47601) or (PHATRDRAFT_16932) or (PHATRDRAFT_32550) or (PHATRDRAFT_45841) or (PHATRDRAFT_15180) or (PHATRDRAFT_12269) or (PHATRDRAFT_19000) or (PHATRDRAFT_49325) or (PHATRDRAFT_56481) or (PHATRDRAFT_28577) or (PHATRDRAFT_24362) or (PHATRDRAFT_47271) or (PHATRDRAFT_bd465 and PHATRDRAFT_bd590) or (PHATRDRAFT_36359) or (PHATRDRAFT_45125) or (PHATRDRAFT_16615 and PHATRDRAFT_15180) or (PHATRDRAFT_12533 and PHATRDRAFT_12972 and PHATRDRAFT_13160) or (PHATRDRAFT_16615) or (PHATR_43871) or (PHATRDRAFT_48508) or (PHATRDRAFT_2738) or (PHATRDRAFT_43183) or (PHATRDRAFT_46085).
- geranyl diphosphate + 3-methylbut-3-en-1-yl diphosphate => (2E,6E)-farnesyl diphosphate + diphosphate in the cytosol. Geranyl-diphosphate:isopentenyl-diphosphate geranyltrans-transferase, encoded by (PHATRDRAFT_56481) or (PHATRDRAFT_19000) or (PHATRDRAFT_47271) or (PHATRDRAFT_49325) or (PHATRDRAFT_45125).
- (2E,6E)-farnesyl diphosphate + 3-methylbut-3-en-1-yl diphosphate => geranylgeranyl diphosphate + diphosphate in the cytosol. farnesyltranstransferase, encoded by (PHATRDRAFT_19000) or (PHATRDRAFT_32550) or (PHATRDRAFT_16932) or (PHATRDRAFT_45841) or (PHATRDRAFT_47271) or (PHATRDRAFT_12533 and PHATRDRAFT_12972) or (PHATRDRAFT_56481) or (PHATRDRAFT_12533 and PHATRDRAFT_12972 and PHATRDRAFT_13160) or (PHATRDRAFT_16615).

Genes: PHATRDRAFT_19000, PHATRDRAFT_32550, PHATRDRAFT_16932, PHATRDRAFT_45841, PHATRDRAFT_47271, PHATRDRAFT_12533, PHATRDRAFT_12972, PHATRDRAFT_56481, PHATRDRAFT_13160, PHATRDRAFT_16615, PHATRDRAFT_49325, PHATRDRAFT_45125, PHATRDRAFT_47601, PHATRDRAFT_15180, PHATRDRAFT_12269, PHATRDRAFT_28577, PHATRDRAFT_24362, PHATRDRAFT_bd465, PHATRDRAFT_bd590, PHATRDRAFT_36359, PHATR_43871, PHATRDRAFT_48508, PHATRDRAFT_2738, PHATRDRAFT_43183, PHATRDRAFT_46085